Ligilactobacillus_salivarius_MAG_01__testmultiplegenomes.RAST.fbamodel (TheMEMOLab/SalmonMicrobialGenomeAtlas_SMGA): Reactions with no subsystem (part 2 of 2)
Organism: Ligilactobacillus salivarius
189 reactions and 180 genes.

- 24 ATP + 24 D-Alanine + Palmitoyllipoteichoic acid (n=24), linked, unsubstituted -> 24 PPi + 24 AMP + 48 H+ + Palmitoyllipoteichoic acid (n=24), linked, D-alanine substituted in the cytosol_0. palmitoyl-lipoteichoic acid synthesis (n=24), unlinked, D-alanine substituted, encoded by Ligilactobacillus_salivarius_MAG_01__testmultiplegenomes.RAST.CDS.1656.
- 24 ATP + 24 D-Alanine + Isohexadecanoyllipoteichoic acid (n=24), linked, unsubstituted -> 24 PPi + 24 AMP + 48 H+ + Isohexadecanoyllipoteichoic acid (n=24), linked, D-alanine substituted in the cytosol_0. isohexadecanoyl-lipoteichoic acid synthesis (n=24), unlinked, D-alanine substituted, encoded by Ligilactobacillus_salivarius_MAG_01__testmultiplegenomes.RAST.CDS.1656.
- 24 ATP + 24 D-Alanine + Anteisopentadecanoyllipoteichoic acid (n=24), linked, unsubstituted -> 24 PPi + 24 AMP + 47 H+ + Anteisopentadecanoyllipoteichoic acid (n=24), linked, D-alanine substituted in the cytosol_0. anteisopentadecanoyl-lipoteichoic acid synthesis (n=24), unlinked, D-alanine substituted, encoded by Ligilactobacillus_salivarius_MAG_01__testmultiplegenomes.RAST.CDS.1656.
- 45 ATP + 45 D-Alanine + Prenol-45n teichoic acid -> 45 PPi + 45 AMP + 90 H+ + Prenol-45n teichoic acid-alanine substituted in the cytosol_0. D-alanine-poly(phosphoribitol) ligase (EC 6.1.1.13), encoded by Ligilactobacillus_salivarius_MAG_01__testmultiplegenomes.RAST.CDS.658 and Ligilactobacillus_salivarius_MAG_01__testmultiplegenomes.RAST.CDS.659 and Ligilactobacillus_salivarius_MAG_01__testmultiplegenomes.RAST.CDS.1656.
- 24 ATP + 24 D-Alanine + Isoheptadecanoyllipoteichoic acid (n=24), linked, unsubstituted -> 24 PPi + 24 AMP + 48 H+ + Isoheptadecanoyllipoteichoic acid (n=24), linked, D-alanine substituted in the cytosol_0. isoheptadecanoyl-lipoteichoic acid synthesis (n=24), unlinked, D-alanine substituted, encoded by Ligilactobacillus_salivarius_MAG_01__testmultiplegenomes.RAST.CDS.1656.
- H2O + two disacharide linked murein units, pentapeptide crosslinked tetrapeptide (A2pm->D-ala) (middle of chain) <-> D-Alanine + two disacharide linked murein units, tetrapeptide corsslinked tetrapeptide (A2pm->D-ala) (middle of chain) in the cytosol_0. murein D,D-carboxypeptidase (murein5px4p) (periplasm) (EC 3.4.16.4), encoded by Ligilactobacillus_salivarius_MAG_01__testmultiplegenomes.RAST.CDS.77 or Ligilactobacillus_salivarius_MAG_01__testmultiplegenomes.RAST.CDS.70 or Ligilactobacillus_salivarius_MAG_01__testmultiplegenomes.RAST.CDS.621 or Ligilactobacillus_salivarius_MAG_01__testmultiplegenomes.RAST.CDS.678.
- 24 ATP + 24 D-Alanine + Anteisoheptadecanoyllipoteichoic acid (n=24), linked, unsubstituted -> 24 PPi + 24 AMP + 48 H+ + Anteisoheptadecanoyllipoteichoic acid (n=24), linked, D-alanine substituted in the cytosol_0. anteisoheptadecanoyl-lipoteichoic acid synthesis (n=24), unlinked, D-alanine substituted, encoded by Ligilactobacillus_salivarius_MAG_01__testmultiplegenomes.RAST.CDS.1656.
- 24 ATP + 24 D-Alanine + Stearoyllipoteichoic acid (n=24), linked, unsubstituted -> 24 PPi + 24 AMP + 48 H+ + Stearoyllipoteichoic acid (n=24), linked, D-alanine substituted in the cytosol_0. stearoyl-lipoteichoic acid synthesis (n=24), unlinked, D-alanine substituted, encoded by Ligilactobacillus_salivarius_MAG_01__testmultiplegenomes.RAST.CDS.1656.
- 14-methyl-3-hydroxy-hexa-decanoyl-ACP <-> H2O + 14-methyl-trans-hexa-dec-2-enoyl-ACP in the cytosol_0. 14-methyl-3-hydroxy-hexa-decanoyl-ACP hydro-lyase (EC 4.2.1.0), encoded by Ligilactobacillus_salivarius_MAG_01__testmultiplegenomes.RAST.CDS.731 or Ligilactobacillus_salivarius_MAG_01__testmultiplegenomes.RAST.CDS.739.
- NADH + H+ + 14-methyl-trans-hexa-dec-2-enoyl-ACP -> NAD + 14-methyl-hexa-decanoyl-ACP in the cytosol_0. 14-methyl-trans-hexa-dec-2-enoyl-ACP:NAD+ oxidoreductase (A-specific) (EC 1.3.1.0), encoded by Ligilactobacillus_salivarius_MAG_01__testmultiplegenomes.RAST.CDS.743.
- H2O + Ala-Leu -> L-Alanine + L-Leucine in the cytosol_0. aminopeptidase (EC 3.4.13.18), encoded by Ligilactobacillus_salivarius_MAG_01__testmultiplegenomes.RAST.CDS.369 or Ligilactobacillus_salivarius_MAG_01__testmultiplegenomes.RAST.CDS.619.
- 15-methyl-3-hydroxy-hexa-decanoyl-ACP <-> H2O + 15-methyl-trans-hexa-dec-2-enoyl-ACP in the cytosol_0. 15-methyl-3-hydroxy-hexa-decanoyl-ACP hydro-lyase (EC 4.2.1.0), encoded by Ligilactobacillus_salivarius_MAG_01__testmultiplegenomes.RAST.CDS.739 or Ligilactobacillus_salivarius_MAG_01__testmultiplegenomes.RAST.CDS.731.
- NADH + H+ + 15-methyl-trans-hexa-dec-2-enoyl-ACP -> NAD + 15-methyl-hexa-decanoyl-ACP in the cytosol_0. 15-methyl-trans-hexa-dec-2-enoyl-ACP:NAD+ oxidoreductase (A-specific) (EC 1.3.1.0), encoded by Ligilactobacillus_salivarius_MAG_01__testmultiplegenomes.RAST.CDS.743.
- -> Protein biosynthesis in the cytosol_0. Protein biosynthesis, encoded by (Ligilactobacillus_salivarius_MAG_01__testmultiplegenomes.RAST.CDS.1801 and Ligilactobacillus_salivarius_MAG_01__testmultiplegenomes.RAST.CDS.953 and Ligilactobacillus_salivarius_MAG_01__testmultiplegenomes.RAST.CDS.954 and Ligilactobacillus_salivarius_MAG_01__testmultiplegenomes.RAST.CDS.1785 and Ligilactobacillus_salivarius_MAG_01__testmultiplegenomes.RAST.CDS.607 and Ligilactobacillus_salivarius_MAG_01__testmultiplegenomes.RAST.CDS.1784 and (Ligilactobacillus_salivarius_MAG_01__testmultiplegenomes.RAST.CDS.417 or Ligilactobacillus_salivarius_MAG_01__testmultiplegenomes.RAST.CDS.865) and Ligilactobacillus_salivarius_MAG_01__testmultiplegenomes.RAST.CDS.870 and Ligilactobacillus_salivarius_MAG_01__testmultiplegenomes.RAST.CDS.1400 and Ligilactobacillus_salivarius_MAG_01__testmultiplegenomes.RAST.CDS.1798 and Ligilactobacillus_salivarius_MAG_01__testmultiplegenomes.RAST.CDS.1504 and Ligilactobacillus_salivarius_MAG_01__testmultiplegenomes.RAST.CDS.526 and Ligilactobacillus_salivarius_MAG_01__testmultiplegenomes.RAST.CDS.1791 and Ligilactobacillus_salivarius_MAG_01__testmultiplegenomes.RAST.CDS.776 and Ligilactobacillus_salivarius_MAG_01__testmultiplegenomes.RAST.CDS.1804 and Ligilactobacillus_salivarius_MAG_01__testmultiplegenomes.RAST.CDS.793 and Ligilactobacillus_salivarius_MAG_01__testmultiplegenomes.RAST.CDS.1806 and Ligilactobacillus_salivarius_MAG_01__testmultiplegenomes.RAST.CDS.1654 and Ligilactobacillus_salivarius_MAG_01__testmultiplegenomes.RAST.CDS.1610 and Ligilactobacillus_salivarius_MAG_01__testmultiplegenomes.RAST.CDS.1808 and Ligilactobacillus_salivarius_MAG_01__testmultiplegenomes.RAST.CDS.1760 and Ligilactobacillus_salivarius_MAG_01__testmultiplegenomes.RAST.CDS.1706 and Ligilactobacillus_salivarius_MAG_01__testmultiplegenomes.RAST.CDS.438 and Ligilactobacillus_salivarius_MAG_01__testmultiplegenomes.RAST.CDS.885 and Ligilactobacillus_salivarius_MAG_01__testmultiplegenomes.RAST.CDS.1793 and Ligilactobacillus_salivarius_MAG_01__testmultiplegenomes.RAST.CDS.1807 and Ligilactobacillus_salivarius_MAG_01__testmultiplegenomes.RAST.CDS.1120 and Ligilactobacillus_salivarius_MAG_01__testmultiplegenomes.RAST.CDS.307 and Ligilactobacillus_salivarius_MAG_01__testmultiplegenomes.RAST.CDS.1612 and Ligilactobacillus_salivarius_MAG_01__testmultiplegenomes.RAST.CDS.1792 and Ligilactobacillus_salivarius_MAG_01__testmultiplegenomes.RAST.CDS.1669 and Ligilactobacillus_salivarius_MAG_01__testmultiplegenomes.RAST.CDS.409 and Ligilactobacillus_salivarius_MAG_01__testmultiplegenomes.RAST.CDS.1776 and Ligilactobacillus_salivarius_MAG_01__testmultiplegenomes.RAST.CDS.1111 and Ligilactobacillus_salivarius_MAG_01__testmultiplegenomes.RAST.CDS.1795 and Ligilactobacillus_salivarius_MAG_01__testmultiplegenomes.RAST.CDS.1119 and Ligilactobacillus_salivarius_MAG_01__testmultiplegenomes.RAST.CDS.1790 and Ligilactobacillus_salivarius_MAG_01__testmultiplegenomes.RAST.CDS.217 and Ligilactobacillus_salivarius_MAG_01__testmultiplegenomes.RAST.CDS.410 and Ligilactobacillus_salivarius_MAG_01__testmultiplegenomes.RAST.CDS.612 and Ligilactobacillus_salivarius_MAG_01__testmultiplegenomes.RAST.CDS.1800 and Ligilactobacillus_salivarius_MAG_01__testmultiplegenomes.RAST.CDS.1799 and Ligilactobacillus_salivarius_MAG_01__testmultiplegenomes.RAST.CDS.577 and Ligilactobacillus_salivarius_MAG_01__testmultiplegenomes.RAST.CDS.1794 and Ligilactobacillus_salivarius_MAG_01__testmultiplegenomes.RAST.CDS.1586 and Ligilactobacillus_salivarius_MAG_01__testmultiplegenomes.RAST.CDS.789 and Ligilactobacillus_salivarius_MAG_01__testmultiplegenomes.RAST.CDS.446 and Ligilactobacillus_salivarius_MAG_01__testmultiplegenomes.RAST.CDS.418 and Ligilactobacillus_salivarius_MAG_01__testmultiplegenomes.RAST.CDS.206 and Ligilactobacillus_salivarius_MAG_01__testmultiplegenomes.RAST.CDS.1498 and Ligilactobacillus_salivarius_MAG_01__testmultiplegenomes.RAST.CDS.1110 and Ligilactobacillus_salivarius_MAG_01__testmultiplegenomes.RAST.CDS.1786 and Ligilactobacillus_salivarius_MAG_01__testmultiplegenomes.RAST.CDS.525 and Ligilactobacillus_salivarius_MAG_01__testmultiplegenomes.RAST.CDS.1481 and (Ligilactobacillus_salivarius_MAG_01__testmultiplegenomes.RAST.CDS.1115 or Ligilactobacillus_salivarius_MAG_01__testmultiplegenomes.RAST.CDS.1416) and Ligilactobacillus_salivarius_MAG_01__testmultiplegenomes.RAST.CDS.1487 and Ligilactobacillus_salivarius_MAG_01__testmultiplegenomes.RAST.CDS.1809 and Ligilactobacillus_salivarius_MAG_01__testmultiplegenomes.RAST.CDS.779 and Ligilactobacillus_salivarius_MAG_01__testmultiplegenomes.RAST.CDS.571 and Ligilactobacillus_salivarius_MAG_01__testmultiplegenomes.RAST.CDS.1705 and Ligilactobacillus_salivarius_MAG_01__testmultiplegenomes.RAST.CDS.778 and Ligilactobacillus_salivarius_MAG_01__testmultiplegenomes.RAST.CDS.1805 and Ligilactobacillus_salivarius_MAG_01__testmultiplegenomes.RAST.CDS.1810 and Ligilactobacillus_salivarius_MAG_01__testmultiplegenomes.RAST.CDS.1797 and (Ligilactobacillus_salivarius_MAG_01__testmultiplegenomes.RAST.CDS.1796 or Ligilactobacillus_salivarius_MAG_01__testmultiplegenomes.RAST.CDS.96) and Ligilactobacillus_salivarius_MAG_01__testmultiplegenomes.RAST.CDS.299 and Ligilactobacillus_salivarius_MAG_01__testmultiplegenomes.RAST.CDS.1802 and Ligilactobacillus_salivarius_MAG_01__testmultiplegenomes.RAST.CDS.300 and Ligilactobacillus_salivarius_MAG_01__testmultiplegenomes.RAST.CDS.1782 and Ligilactobacillus_salivarius_MAG_01__testmultiplegenomes.RAST.CDS.1777 and Ligilactobacillus_salivarius_MAG_01__testmultiplegenomes.RAST.CDS.408 and Ligilactobacillus_salivarius_MAG_01__testmultiplegenomes.RAST.CDS.1803) or (Ligilactobacillus_salivarius_MAG_01__testmultiplegenomes.RAST.CDS.875 or Ligilactobacillus_salivarius_MAG_01__testmultiplegenomes.RAST.CDS.1750) or Ligilactobacillus_salivarius_MAG_01__testmultiplegenomes.RAST.CDS.1118 or Ligilactobacillus_salivarius_MAG_01__testmultiplegenomes.RAST.CDS.1121.
- NAD + D-mannitol-1-phosphate <-> NADH + H+ + D-fructose-6-phosphate in the cytosol_0. D-Mannitol-1-phosphate:NAD+ 5-oxidoreductase (EC 1.1.1.17), encoded by Ligilactobacillus_salivarius_MAG_01__testmultiplegenomes.RAST.CDS.1635.
- D-glucose-6-phosphate <-> D-fructose-6-phosphate in the cytosol_0. D glucose 6 phosphate aldose ketose isomerase (EC 5.3.1.9), encoded by Ligilactobacillus_salivarius_MAG_01__testmultiplegenomes.RAST.CDS.745.
- D-mannose-6-phosphate <-> D-fructose-6-phosphate in the cytosol_0. D mannose 6 phosphate aldose ketose isomerase (EC 5.3.1.8), encoded by Ligilactobacillus_salivarius_MAG_01__testmultiplegenomes.RAST.CDS.1640.
- H2O + N-Acetyl-D-glucosamine(anhydrous)N-Acetylmuramyl-tripeptide <-> L-alanine-D-glutamate-meso-2,6-diaminoheptanedioate + N-Acetyl-D-glucosamine(anhydrous)N-Acetylmuramic acid in the cytosol_0. N-Acetyl-D-glucosamine(anhydrous)N-Acetylmuramyl-tripeptide amidase, encoded by Ligilactobacillus_salivarius_MAG_01__testmultiplegenomes.RAST.CDS.651 or Ligilactobacillus_salivarius_MAG_01__testmultiplegenomes.RAST.CDS.1687.
- H2O + 1,6-anhydrous-N-Acetylmuramyl-tripeptide <-> L-alanine-D-glutamate-meso-2,6-diaminoheptanedioate + 1,6-anhydrous-N-Acetylmuramate in the cytosol_0. anhydrous-N-Acetylmuramyl-tripeptide amidase, encoded by Ligilactobacillus_salivarius_MAG_01__testmultiplegenomes.RAST.CDS.1687 or Ligilactobacillus_salivarius_MAG_01__testmultiplegenomes.RAST.CDS.651.
- H2O + 1,6-anhydrous-N-Acetylmuramyl-tetrapeptide <-> L-alanine-D-glutamate-meso-2,6-diaminoheptanedioate-D-alanine + 1,6-anhydrous-N-Acetylmuramate in the cytosol_0. anhydrous-N-Acetylmuramyl-tetrapeptide amidase, encoded by Ligilactobacillus_salivarius_MAG_01__testmultiplegenomes.RAST.CDS.1687 or Ligilactobacillus_salivarius_MAG_01__testmultiplegenomes.RAST.CDS.651.
- ATP + 1,2-Diisohexadecanoyl-sn-glycerol -> ADP + 1,2-diisohexadecanoyl-sn-glycerol 3-phosphate in the cytosol_0. isohexadecanoyl-Diacylglycerol kinase (EC 2.7.1.107), encoded by Ligilactobacillus_salivarius_MAG_01__testmultiplegenomes.RAST.CDS.654.
- CTP + 1,2-diisohexadecanoyl-sn-glycerol 3-phosphate -> PPi + H+ + CDP-1,2-diisohexadecanoylglycerol in the cytosol_0. isohexadecanoyl-phosphatidate cytidylyltransferase (EC 2.7.7.41), encoded by Ligilactobacillus_salivarius_MAG_01__testmultiplegenomes.RAST.CDS.1433.
- ATP + 1,2-Diacyl-sn-glycerol dioctadecanoyl -> ADP + 1,2-dioctadecanoyl-sn-glycerol 3-phosphate in the cytosol_0. diacylglycerol kinase (n-C18:0) (EC 2.7.1.107), encoded by Ligilactobacillus_salivarius_MAG_01__testmultiplegenomes.RAST.CDS.654.
- CTP + 1,2-dioctadecanoyl-sn-glycerol 3-phosphate -> PPi + H+ + CDP-1,2-dioctadecanoylglycerol in the cytosol_0. CDP-diacylglycerol synthetase (n-C18:0) (EC 2.7.7.41), encoded by Ligilactobacillus_salivarius_MAG_01__testmultiplegenomes.RAST.CDS.1433.
- H2O + 1,3-Bisphospho-D-glycerate -> Phosphate + H+ + 3-Phosphoglycerate in the cytosol_0. 3-Phospho-D-glyceroyl phosphate phosphohydrolase (EC 3.6.1.7), encoded by Ligilactobacillus_salivarius_MAG_01__testmultiplegenomes.RAST.CDS.804.
- ATP + D-Fructose -> ADP + H+ + D-fructose-6-phosphate in the cytosol_0. ATP:D-fructose 6-phosphotransferase (EC 2.7.1.1, 2.7.1.4), encoded by Ligilactobacillus_salivarius_MAG_01__testmultiplegenomes.RAST.CDS.335.
- H2O + Arbutin-6P <-> D-glucose-6-phosphate + Quinol in the cytosol_0. Arbutin 6-phosphate glucohydrolase (EC 3.2.1.86), encoded by Ligilactobacillus_salivarius_MAG_01__testmultiplegenomes.RAST.CDS.172.
- H2O + Salicin-6P -> D-glucose-6-phosphate + Saligenin in the cytosol_0. 6 phospho beta glucosidase, encoded by Ligilactobacillus_salivarius_MAG_01__testmultiplegenomes.RAST.CDS.172.
- ATP + 1,2-Diisoheptadecanoyl-sn-glycerol <-> ADP + 1,2-diisoheptadecanoyl-sn-glycerol 3-phosphate in the cytosol_0. isoheptadecanoyl-Diacylglycerol kinase (EC 2.7.1.107), encoded by Ligilactobacillus_salivarius_MAG_01__testmultiplegenomes.RAST.CDS.654.
- CTP + 1,2-diisoheptadecanoyl-sn-glycerol 3-phosphate -> PPi + H+ + CDP-1,2-diisoheptadecanoylglycerol in the cytosol_0. isoheptadecanoyl-phosphatidate cytidylyltransferase (EC 2.7.7.41), encoded by Ligilactobacillus_salivarius_MAG_01__testmultiplegenomes.RAST.CDS.1433.
- R-3-Hydroxyoctadecanoyl-acyl-carrierprotein- <-> H2O + trans-octadec-2-enoyl-[acyl-carrier protein] in the cytosol_0. 3-hydroxyacyl-[acyl-carrier-protein] dehydratase (n-C18:0) (EC 4.2.1.61), encoded by Ligilactobacillus_salivarius_MAG_01__testmultiplegenomes.RAST.CDS.739 or Ligilactobacillus_salivarius_MAG_01__testmultiplegenomes.RAST.CDS.731.
- NADH + H+ + trans-octadec-2-enoyl-[acyl-carrier protein] <-> NAD + Octadecanoyl-ACP in the cytosol_0. enoyl-[acyl-carrier-protein] reductase (NADH) (n-C18:0) (EC 1.3.1.9), encoded by Ligilactobacillus_salivarius_MAG_01__testmultiplegenomes.RAST.CDS.1091 or Ligilactobacillus_salivarius_MAG_01__testmultiplegenomes.RAST.CDS.743.
- 10-methyl-3-hydroxy-dodecanoyl-ACP <-> H2O + 10-methyl-trans-dodec-2-enoyl-ACP in the cytosol_0. 10-methyl-3-hydroxy-dodecanoyl-ACP hydro-lyase (EC 4.2.1.0), encoded by Ligilactobacillus_salivarius_MAG_01__testmultiplegenomes.RAST.CDS.731 or Ligilactobacillus_salivarius_MAG_01__testmultiplegenomes.RAST.CDS.739.
- NADH + H+ + 10-methyl-trans-dodec-2-enoyl-ACP -> NAD + 10-methyl-dodecanoyl-ACP in the cytosol_0. 10-methyl-trans-dodec-2-enoyl-ACP:NAD+ oxidoreductase (A-specific) (EC 1.3.1.0), encoded by Ligilactobacillus_salivarius_MAG_01__testmultiplegenomes.RAST.CDS.743.
- hexadecanoyl-acp + Malonyl-acyl-carrierprotein- -> CO2 + ACP + 3-Oxooctodecanoyl-ACP in the cytosol_0. 3-Oxooctodecanoyl-ACP:malonyl-[acyl-carrier-protein] C-acyltransferase (decarboxylating) (EC 2.3.1.0), encoded by Ligilactobacillus_salivarius_MAG_01__testmultiplegenomes.RAST.CDS.737.
- NADPH + H+ + 3-Oxooctodecanoyl-ACP <-> NADP + 3-Hydroxyoctodecanoyl-ACP in the cytosol_0. 3-Hydroxyoctodecanoyl-ACP:NADP+ oxidoreductase (EC 1.1.1.0), encoded by Ligilactobacillus_salivarius_MAG_01__testmultiplegenomes.RAST.CDS.736.
- 3-Hydroxyoctodecanoyl-ACP <-> H2O + trans-Octodec-2-enoyl-ACP in the cytosol_0. trans-Octodec-2-enoyl-ACP hydro-lyase (EC 4.2.1.0), encoded by Ligilactobacillus_salivarius_MAG_01__testmultiplegenomes.RAST.CDS.731 or Ligilactobacillus_salivarius_MAG_01__testmultiplegenomes.RAST.CDS.739.
- 24 UDP-N-acetylglucosamine + Isopentadecanoyllipoteichoic acid (n=24), linked, unsubstituted <-> 24 UDP + Isopentadecanoyllipoteichoic acid (n=24), linked, N-acetyl-D-glucosamine in the cytosol_0. isopentadecanoyl-lipoteichoic acid synthesis (n=24), linked, N-acetylglucosamine substituted (EC 2.7.8.-), encoded by Ligilactobacillus_salivarius_MAG_01__testmultiplegenomes.RAST.CDS.1150.
- H2O + 5-Hydroxyisourate -> CO2 + H+ + (R)-Allantoin in the cytosol_0. rxn04132, encoded by unknown gene.
- ATP + 1,2-Dianteisopentadecanoyl-sn-glycerol <-> ADP + 1,2-dianteisopentadecanoyl-sn-glycerol 3-phosphate in the cytosol_0. anteisopentadecanoyl-Diacylglycerol kinase (EC 2.7.1.107), encoded by Ligilactobacillus_salivarius_MAG_01__testmultiplegenomes.RAST.CDS.654.
- CTP + 1,2-dianteisopentadecanoyl-sn-glycerol 3-phosphate -> PPi + H+ + CDP-1,2-dianteisopentadecanoylglycerol in the cytosol_0. anteisopentadecanoyl-phosphatidate cytidylyltransferase (EC 2.7.7.41), encoded by Ligilactobacillus_salivarius_MAG_01__testmultiplegenomes.RAST.CDS.1433.
- NADH + H+ + 9-methyl-trans-dec-2-enoyl-ACP -> NAD + 9-methyl-decanoyl-ACP in the cytosol_0. 9-methyl-trans-dec-2-enoyl-ACP:NAD+ oxidoreductase (A-specific) (EC 1.3.1.0), encoded by Ligilactobacillus_salivarius_MAG_01__testmultiplegenomes.RAST.CDS.743.
- NADH + H+ + 4-methyl-trans-pent-2-enoyl-ACP -> NAD + 4-methyl-pentanoyl-ACP in the cytosol_0. 4-methyl-trans-pent-2-enoyl-ACP:NAD+ oxidoreductase (A-specific) (EC 1.3.1.0), encoded by Ligilactobacillus_salivarius_MAG_01__testmultiplegenomes.RAST.CDS.743.
- NADH + H+ + 12-methyl-trans-tridec-2-enoyl-ACP -> NAD + 12-methyl-tridecanoyl-ACP in the cytosol_0. 12-methyl-trans-tridec-2-enoyl-ACP:NAD+ oxidoreductase (A-specific) (EC 1.3.1.0), encoded by Ligilactobacillus_salivarius_MAG_01__testmultiplegenomes.RAST.CDS.743.
- 4-methyl-3-hydroxy-hexanoyl-ACP <-> H2O + 4-methyl-trans-hex-2-enoyl-ACP in the cytosol_0. 4-methyl-3-hydroxy-hexanoyl-ACP hydro-lyase (EC 4.2.1.0), encoded by Ligilactobacillus_salivarius_MAG_01__testmultiplegenomes.RAST.CDS.739 or Ligilactobacillus_salivarius_MAG_01__testmultiplegenomes.RAST.CDS.731.
- NADH + H+ + 4-methyl-trans-hex-2-enoyl-ACP -> NAD + 4-methyl-hexanoyl-ACP in the cytosol_0. 4-methyl-trans-hex-2-enoyl-ACP:NAD+ oxidoreductase (A-specific) (EC 1.3.1.0), encoded by Ligilactobacillus_salivarius_MAG_01__testmultiplegenomes.RAST.CDS.743.
- 24 UDP-N-acetylglucosamine + Stearoyllipoteichoic acid (n=24), linked, unsubstituted <-> 24 UDP + Stearoyllipoteichoic acid (n=24), linked, N-acetyl-D-glucosamine in the cytosol_0. stearoyl-lipoteichoic acid synthesis (n=24), linked, N-acetylglucosamine substituted (EC 2.7.8.-), encoded by Ligilactobacillus_salivarius_MAG_01__testmultiplegenomes.RAST.CDS.1150.
- 24 UDP-N-acetylglucosamine + Isohexadecanoyllipoteichoic acid (n=24), linked, unsubstituted <-> 24 UDP + Isohexadecanoyllipoteichoic acid (n=24), linked, N-acetyl-D-glucosamine in the cytosol_0. isohexadecanoyl-lipoteichoic acid synthesis (n=24), linked, N-acetylglucosamine substituted (EC 2.7.8.-), encoded by Ligilactobacillus_salivarius_MAG_01__testmultiplegenomes.RAST.CDS.1150.
- H2O + three disacharide linked murein units (tetrapeptide crosslinked tetrapeptide (A2pm->D-ala) & tetrapeptide corsslinked tetrapeptide (A2pm->D-ala)) (middle of chain) <-> three disacharide linked murein units (tetrapeptide crosslinked tetrapeptide (A2pm->D-ala), one uncrosslinked tetrapaptide) (middle of chain) in the cytosol_0. murein D,D-endopeptidase (murein4px4px4p) (periplasm), encoded by Ligilactobacillus_salivarius_MAG_01__testmultiplegenomes.RAST.CDS.70 or Ligilactobacillus_salivarius_MAG_01__testmultiplegenomes.RAST.CDS.621 or Ligilactobacillus_salivarius_MAG_01__testmultiplegenomes.RAST.CDS.678 or Ligilactobacillus_salivarius_MAG_01__testmultiplegenomes.RAST.CDS.77.
- ATP + 1,2-Diacyl-sn-glycerol didodecanoyl -> ADP + 1,2-didodecanoyl-sn-glycerol 3-phosphate in the cytosol_0. diacylglycerol kinase (n-C12:0) (EC 2.7.1.107), encoded by Ligilactobacillus_salivarius_MAG_01__testmultiplegenomes.RAST.CDS.654.
- CTP + 1,2-didodecanoyl-sn-glycerol 3-phosphate -> PPi + H+ + CDP-1,2-didodecanoylglycerol in the cytosol_0. CDP-diacylglycerol synthetase (n-C12:0) (EC 2.7.7.41), encoded by Ligilactobacillus_salivarius_MAG_01__testmultiplegenomes.RAST.CDS.1433.
- H2O + cellobiose 6-phoshate -> D-Glucose + D-glucose-6-phosphate in the cytosol_0. 6 phospho beta D glucosyl 1 4 D glucose 6 phosphoglucohydrolase (EC 3.2.1.86), encoded by Ligilactobacillus_salivarius_MAG_01__testmultiplegenomes.RAST.CDS.172.
- NADH + H+ + 8-methyl-trans-non-2-enoyl-ACP -> NAD + 8-methyl-nonanoyl-ACP in the cytosol_0. 8-methyl-trans-non-2-enoyl-ACP:NAD+ oxidoreductase (A-specific) (EC 1.3.1.0), encoded by Ligilactobacillus_salivarius_MAG_01__testmultiplegenomes.RAST.CDS.743.
- ATP + NH3 + Undecaprenyl-diphospho-N-acetylmuramoyl--N-acetylglucosamine-L-ala-D-glu-meso-2-6-diaminopimeloyl-D-ala-D-ala -> ADP + Phosphate + H+ + Undecaprenyl-diphospho-N-acetylmuramoyl-(N-acetylglucosamine)-L-alanyl-D-glutaminyl-meso-2,6-diaminopimeloyl-D-alanyl-D-alanine in the cytosol_0. Undecaprenyl-diphospho-N-acetylmuramoyl-(N-acetylglucosamine)- (EC 6.3.1.2), encoded by Ligilactobacillus_salivarius_MAG_01__testmultiplegenomes.RAST.CDS.1426.
- AMP + Triphosphate <-> ADP + PPi in the cytosol_0. adenylate kinase (Inorganic triphosphate), encoded by Ligilactobacillus_salivarius_MAG_01__testmultiplegenomes.RAST.CDS.1788.
- H2O + 5-Hydroxyisourate -> CO2 + H+ + Allantoin in the cytosol_0. rxn04133, encoded by unknown gene.
- Phosphate + Maltohexaose <-> Glucose-1-phosphate + Maltopentaose in the cytosol_0. Maltodextrin phosphorylase (maltohexaose), encoded by Ligilactobacillus_salivarius_MAG_01__testmultiplegenomes.RAST.CDS.390.
- Phosphate + Maltopentaose <-> Glucose-1-phosphate + Maltotetraose in the cytosol_0. Maltodextrin phosphorylase (maltopentaose), encoded by Ligilactobacillus_salivarius_MAG_01__testmultiplegenomes.RAST.CDS.390.
- (R)-3-hydroxy-cis-myristol-7-eoyl-[acyl-carrier protein] <-> H2O + trans-3-cis-7-myristoleoyl-[acyl-carrier protein] in the cytosol_0. 3-hydroxyacyl-[acyl-carrier-protein] dehydratase (n-C14:1) (EC 4.2.1.61), encoded by Ligilactobacillus_salivarius_MAG_01__testmultiplegenomes.RAST.CDS.731 or Ligilactobacillus_salivarius_MAG_01__testmultiplegenomes.RAST.CDS.739.
- H2O + Acetamide -> NH3 + Acetate in the cytosol_0. Acetamide amidohydrolase (EC 3.5.1.4), encoded by Ligilactobacillus_salivarius_MAG_01__testmultiplegenomes.RAST.CDS.121.
- 24 UDP-N-acetylglucosamine + Myristoyllipoteichoic acid (n=24), linked, unsubstituted <-> 24 UDP + Myristoyllipoteichoic acid (n=24), linked, N-acetyl-D-glucosamine in the cytosol_0. myristoyl-lipoteichoic acid synthesis (n=24), linked, N-acetylglucosamine substituted (EC 2.7.8.-), encoded by Ligilactobacillus_salivarius_MAG_01__testmultiplegenomes.RAST.CDS.1150.
- ATP + 1,2-Diisotetradecanoyl-sn-glycerol <-> ADP + 1,2-diisotetradecanoyl-sn-glycerol 3-phosphate in the cytosol_0. isotetradecanoyl-Diacylglycerol kinase (EC 2.7.1.107), encoded by Ligilactobacillus_salivarius_MAG_01__testmultiplegenomes.RAST.CDS.654.
- CTP + 1,2-diisotetradecanoyl-sn-glycerol 3-phosphate -> PPi + H+ + CDP-1,2-diisotetradecanoylglycerol in the cytosol_0. isotetradecanoyl-phosphatidate cytidylyltransferase (EC 2.7.7.41), encoded by Ligilactobacillus_salivarius_MAG_01__testmultiplegenomes.RAST.CDS.1433.
- 24 UDP-N-acetylglucosamine + Isotetradecanoyllipoteichoic acid (n=24), linked, unsubstituted <-> 24 UDP + Isotetradecanoyllipoteichoic acid (n=24), linked, N-acetyl-D-glucosamine in the cytosol_0. isotetradecanoyl-lipoteichoic acid synthesis (n=24), linked, N-acetylglucosamine substituted (EC 2.7.8.-), encoded by Ligilactobacillus_salivarius_MAG_01__testmultiplegenomes.RAST.CDS.1150.
- ATP + 1,2-Diacyl-sn-glycerol ditetradecanoyl -> ADP + 1,2-ditetradecanoyl-sn-glycerol 3-phosphate in the cytosol_0. diacylglycerol kinase (n-C14:0) (EC 2.7.1.107), encoded by Ligilactobacillus_salivarius_MAG_01__testmultiplegenomes.RAST.CDS.654.
- CTP + 1,2-ditetradecanoyl-sn-glycerol 3-phosphate -> PPi + H+ + CDP-1,2-ditetradecanoylglycerol in the cytosol_0. CDP-diacylglycerol synthetase (n-C14:0) (EC 2.7.7.41), encoded by Ligilactobacillus_salivarius_MAG_01__testmultiplegenomes.RAST.CDS.1433.
- ATP + 1,2-Diacyl-sn-glycerol dihexadec-9-enoyl -> ADP + 1,2-dihexadec-9-enoyl-sn-glycerol 3-phosphate in the cytosol_0. diacylglycerol kinase (n-C16:1) (EC 2.7.1.107), encoded by Ligilactobacillus_salivarius_MAG_01__testmultiplegenomes.RAST.CDS.654.
- CTP + 1,2-dihexadec-9-enoyl-sn-glycerol 3-phosphate -> PPi + H+ + CDP-1,2-dihexadec-9-enoylglycerol in the cytosol_0. CDP-diacylglycerol synthetase (n-C16:1) (EC 2.7.7.41), encoded by Ligilactobacillus_salivarius_MAG_01__testmultiplegenomes.RAST.CDS.1433.
- NH3 + Glyoxalate -> H2O + Iminoglycine in the cytosol_0. RXN-13329, encoded by unknown gene.
- Enterobactin + fe3 -> Fe-enterochlin in the extracellular_0. enterobactin Fe(III) binding (spontaneous), encoded by unknown gene.
- Adenosine 3-5-bisphosphate + H2O -> AMP + Phosphate in the cytosol_0. Adenosine 3 5 bisphosphate 3 phosphohydrolase (EC 3.1.3.7), encoded by unknown gene.
- heptosyl-heptosyl-kdo2-lipidA + ATP -> 4 H+ + ADP + phospho-heptosyl-heptosyl-kdo2-lipidA in the cytosol_0. LPS heptose kinase I (LPS core synthesis), encoded by unknown gene.
- phospho-heptosyl-heptosyl-kdo2-lipidA + ADP-L-glycero-D-manno-heptose -> heptosyl-phospho-heptosyl-heptosyl-kdo2-lipidA + ADP in the cytosol_0. heptosyltransferase III (LPS core synthesis), encoded by unknown gene.
- heptosyl-phospho-heptosyl-heptosyl-kdo2-lipidA + ATP -> ADP + H+ + phospho-heptosyl-phospho-heptosyl-heptosyl-kdo2-lipidA in the cytosol_0. LPS heptose kinase II (LPS core synthesis), encoded by unknown gene.
- CMP-KDO + phospho-heptosyl-phospho-heptosyl-heptosyl-kdo2-lipidA -> CMP + H+ + kdo-phospho-heptosyl-phospho-heptosyl-heptosyl-kdo2-lipidA in the cytosol_0. 3-deoxy-D-manno-octulosonic acid transferase III (LPS core biosynthesis), encoded by unknown gene.
- kdo-phospho-heptosyl-phospho-heptosyl-heptosyl-kdo2-lipidA + 4 H+ + dTDP-rhamnose -> dTDP + inner core oligosaccharide lipid A in the cytosol_0. rhamnosyltransferase I (LPS core biosynthesis), encoded by unknown gene.
- inner core oligosaccharide lipid A + UDP-glucose -> UDP + glucosyl-inner core oligosaccharide lipid A + 4 H+ in the cytosol_0. glucosyltransferase I (LPS core synthesis), encoded by unknown gene.
- UDP-glucose + glucosyl-inner core oligosaccharide lipid A -> galactosyl-glucosyl-inner core oligosaccharide lipid A + UDP in the cytosol_0. galactosyltransferase I (LPS core synthesis), encoded by unknown gene.
- galactosyl-glucosyl-inner core oligosaccharide lipid A + UDP-glucose -> UDP + glucosyl-galactosyl-glucosyl-inner core oligosaccharide lipid A in the cytosol_0. glucosyltransferase II (LPS core synthesis), encoded by unknown gene.
- glucosyl-galactosyl-glucosyl-inner core oligosaccharide lipid A + UDP-glucose -> glucosyl-glucosyl-galactosyl-glucosyl-inner core oligosaccharide lipid A + UDP in the cytosol_0. glucosyltransferase III (LPS core synthesis), encoded by unknown gene.
- ADP-L-glycero-D-manno-heptose + glucosyl-glucosyl-galactosyl-glucosyl-inner core oligosaccharide lipid A -> core oligosaccharide lipid A + ADP in the cytosol_0. heptosyltransferase IV (LPS core synthesis), encoded by unknown gene.
- 2-Octaprenyl-6-methoxyphenol + O2 -> 2-Octaprenyl-6-methoxy-1,4-benzoquinone + H2O in the cytosol_0. 2-octaprenyl-6-methoxyphenol hydroxylase, encoded by unknown gene.
- S-Adenosyl-L-methionine + 2-Demethylmenaquinone 8 -> Menaquinone 8 + S-Adenosyl-homocysteine + H+ in the cytosol_0. S-adenosylmethione:2-demethylmenaquinone methyltransferase, encoded by unknown gene.
- NADH + H+ + Menaquinone 8 -> NAD + Menaquinol 8 in the cytosol_0. NADH dehydrogenase (menaquinone-8 & 0 protons) (EC 1.6.5.3), encoded by Ligilactobacillus_salivarius_MAG_01__testmultiplegenomes.RAST.CDS.1832.
- L-Lactate + Menaquinone 8 -> Pyruvate + Menaquinol 8 in the cytosol_0. L-Lactate dehydrogenase (menaquinone) (EC 1.1.2.3), encoded by Ligilactobacillus_salivarius_MAG_01__testmultiplegenomes.RAST.CDS.287 or Ligilactobacillus_salivarius_MAG_01__testmultiplegenomes.RAST.CDS.258 or Ligilactobacillus_salivarius_MAG_01__testmultiplegenomes.RAST.CDS.1757.
- all-trans-Heptaprenyl diphosphate + Isopentenyldiphosphate -> Farnesylfarnesylgeraniol + H+ + PPi in the cytosol_0. rxn12008 (EC 2.5.1.-), encoded by unknown gene.
- 2 2-Octaprenylphenol + O2 -> 2 2-Octaprenyl-6-hydroxyphenol in the cytosol_0. 2-octaprenylphenol hydroxylase, encoded by unknown gene.
- H+ + 2-Oxoglutarate + Isochorismate -> SHCHC + Pyruvate + CO2 in the cytosol_0. menaquinone biosynthesis protein related (EC 2.5.1.64, 4.1.1.71, 4.1.3.-), encoded by unknown gene.
- ATP + H2CO3 + Holo-[carboxylase] -> ADP + Phosphate + H+ + Carboxybiotin-carboxyl-carrier protein in the cytosol_0. biotin-carboxyl-carrier-protein:carbon-dioxide ligase (ADP-forming) (EC 6.3.4.14), encoded by Ligilactobacillus_salivarius_MAG_01__testmultiplegenomes.RAST.CDS.1042 and Ligilactobacillus_salivarius_MAG_01__testmultiplegenomes.RAST.CDS.738 and Ligilactobacillus_salivarius_MAG_01__testmultiplegenomes.RAST.CDS.740.
- Acetyl-CoA + Carboxybiotin-carboxyl-carrier protein -> Malonyl-CoA + Holo-[carboxylase] in the cytosol_0. Acetyl-CoA:carbon-dioxide ligase (ADP-forming) (EC 6.4.1.2), encoded by Ligilactobacillus_salivarius_MAG_01__testmultiplegenomes.RAST.CDS.741 and Ligilactobacillus_salivarius_MAG_01__testmultiplegenomes.RAST.CDS.742.